Shewanella_baltica_S30_bc25_testmultiplegenomes (TheMEMOLab/SalmonMicrobialGenomeAtlas_SMGA): Phenylalanine, tyrosine and tryptophan biosynthesis
Organism: Shewanella baltica
20 reactions and 19 genes.
The model file names no subsystems; reactions are grouped by the subsystem or pathway that their identifiers have in BiGG, VMH, KEGG or MetaCyc, so a group may be only a fragment of its pathway.

- H+ + L-Arogenate → H2O + CO2 + L-Phenylalanine in the cytosol. L arogenate hydro lyase decarboxylating L phenylalanine forming (EC 4.2.1.51, 4.2.1.91), encoded by Shewanella_baltica_S30_bc25__testmultiplegenomes.RAST.CDS.3993.
- NAD+ + L-Arogenate → CO2 + NADH + L-Tyrosine in the cytosol. L arogenate NAD plus oxidoreductase (EC 1.3.1.43, 1.3.1.79), encoded by Shewanella_baltica_S30_bc25__testmultiplegenomes.RAST.CDS.3291.
- H2O + Phosphoenolpyruvate + D-Erythrose 4-phosphate → Phosphate + 2-Dehydro-3-deoxy-D-arabino-heptonate 7-phosphate in the cytosol. Phosphoenolpyruvate D erythrose 4 phosphate C 1 carboxyvinyltransferase phosphate hydrolysing 2 carboxy 2 oxoethyl forming (EC 2.5.1.54, 4.1.2.15), encoded by Shewanella_baltica_S30_bc25__testmultiplegenomes.RAST.CDS.3286 and (Shewanella_baltica_S30_bc25__testmultiplegenomes.RAST.CDS.1948 or Shewanella_baltica_S30_bc25__testmultiplegenomes.RAST.CDS.658 or Shewanella_baltica_S30_bc25__testmultiplegenomes.RAST.CDS.3292).
- 2-Dehydro-3-deoxy-D-arabino-heptonate 7-phosphate → Phosphate + 3-Dehydroquinate in the cytosol. 2 Dehydro 3 deoxy D arabino heptonate 7 phosphate phosphate lyase cyclyzing (EC 4.2.3.4), encoded by Shewanella_baltica_S30_bc25__testmultiplegenomes.RAST.CDS.263.
- 3-Dehydroquinate → H2O + 3-Dehydroshikimate in the cytosol. 3 Dehydroquinate hydro lyase (EC 4.2.1.10), encoded by Shewanella_baltica_S30_bc25__testmultiplegenomes.RAST.CDS.499.
- NADP+ + Shikimate ⇌ H+ + NADPH + 3-Dehydroshikimate in the cytosol. Shikimate NADP plus 3 oxidoreductase (EC 1.1.1.25, 1.1.1.282), encoded by Shewanella_baltica_S30_bc25__testmultiplegenomes.RAST.CDS.38.
- ATP + Shikimate → H+ + ADP + Shikimate 5-phosphate in the cytosol. ATP shikimate 3 phosphotransferase (EC 2.7.1.71), encoded by Shewanella_baltica_S30_bc25__testmultiplegenomes.RAST.CDS.262.
- Phosphoenolpyruvate + Shikimate 5-phosphate ⇌ Phosphate + 5-O-(1-Carboxyvinyl)-3-phosphoshikimate in the cytosol. Phosphoenolpyruvate 3 phosphoshikimate 5 O 1 carboxyvinyl transferase (EC 2.5.1.19), encoded by Shewanella_baltica_S30_bc25__testmultiplegenomes.RAST.CDS.3291 or Shewanella_baltica_S30_bc25__testmultiplegenomes.RAST.CDS.2316.
- 5-O-(1-Carboxyvinyl)-3-phosphoshikimate → Phosphate + Chorismate in the cytosol. 5 O 1 Carboxyvinyl 3 phosphoshikimate phosphate lyase chorismate forming (EC 4.2.3.5), encoded by Shewanella_baltica_S30_bc25__testmultiplegenomes.RAST.CDS.1601.
- Ammonium + Chorismate → H2O + H+ + Pyruvate + Anthranilate in the cytosol. chorismate pyruvate lyase amino accepting anthranilate forming (EC 4.1.3.27), encoded by Shewanella_baltica_S30_bc25__testmultiplegenomes.RAST.CDS.1655 and Shewanella_baltica_S30_bc25__testmultiplegenomes.RAST.CDS.1654.
- 5-Phospho-alpha-D-ribose 1-diphosphate + Anthranilate → H+ + Diphosphate + N-(5-Phospho-D-ribosyl)anthranilate in the cytosol. N 5 Phospho D ribosylanthranilate pyrophosphate phosphoribosyl transferase (EC 2.4.2.18), encoded by Shewanella_baltica_S30_bc25__testmultiplegenomes.RAST.CDS.1653.
- N-(5-Phospho-D-ribosyl)anthranilate ⇌ 1-(2-Carboxyphenylamino)-1-deoxy-D-ribulose 5-phosphate in the cytosol. N 5 Phospho beta D ribosylanthranilate ketol isomerase (EC 5.3.1.24), encoded by Shewanella_baltica_S30_bc25__testmultiplegenomes.RAST.CDS.1652.
- H+ + 1-(2-Carboxyphenylamino)-1-deoxy-D-ribulose 5-phosphate → H2O + CO2 + C'-(3-Indolyl)-glycerol 3-phosphate in the cytosol. 1 2 Carboxyphenylamino 1 deoxy D ribulose 5 phosphate carboxy lyasecyclizing (EC 4.1.1.48), encoded by Shewanella_baltica_S30_bc25__testmultiplegenomes.RAST.CDS.1652 or Shewanella_baltica_S30_bc25__testmultiplegenomes.RAST.CDS.305.
- C'-(3-Indolyl)-glycerol 3-phosphate ⇌ Indole + Glyceraldehyde 3-phosphate in the cytosol. 1S 2R 1 C indol 3 ylglycerol 3 phosphate D glyceraldehyde 3 phosphate lyase (EC 4.1.2.8, 4.2.1.20), encoded by Shewanella_baltica_S30_bc25__testmultiplegenomes.RAST.CDS.1651 and Shewanella_baltica_S30_bc25__testmultiplegenomes.RAST.CDS.1650.
- L-Serine + Indole → H2O + L-Tryptophan in the cytosol. L serine hydro lyase adding indole L tryptophan forming (EC 4.2.1.122, 4.2.1.20), encoded by Shewanella_baltica_S30_bc25__testmultiplegenomes.RAST.CDS.1650 and Shewanella_baltica_S30_bc25__testmultiplegenomes.RAST.CDS.1651.
- L-Glutamine + Chorismate → H+ + Pyruvate + L-Glutamate + Anthranilate in the cytosol. Chorismate pyruvate lyase amino accepting (EC 4.1.3.27), encoded by Shewanella_baltica_S30_bc25__testmultiplegenomes.RAST.CDS.1655 and Shewanella_baltica_S30_bc25__testmultiplegenomes.RAST.CDS.1654.
- Chorismate → Prephenate in the cytosol. Chorismate pyruvatemutase (EC 5.4.99.5), encoded by (Shewanella_baltica_S30_bc25__testmultiplegenomes.RAST.CDS.3291 or Shewanella_baltica_S30_bc25__testmultiplegenomes.RAST.CDS.3286) or (Shewanella_baltica_S30_bc25__testmultiplegenomes.RAST.CDS.3993 or Shewanella_baltica_S30_bc25__testmultiplegenomes.RAST.CDS.3286) or Shewanella_baltica_S30_bc25__testmultiplegenomes.RAST.CDS.3993.
- H+ + Prephenate → H2O + CO2 + Phenylpyruvate in the cytosol. prephenate hydro lyase decarboxylating phenylpyruvate forming (EC 4.2.1.51, 4.2.1.91), encoded by (Shewanella_baltica_S30_bc25__testmultiplegenomes.RAST.CDS.3286 or Shewanella_baltica_S30_bc25__testmultiplegenomes.RAST.CDS.3291) or (Shewanella_baltica_S30_bc25__testmultiplegenomes.RAST.CDS.3993 or Shewanella_baltica_S30_bc25__testmultiplegenomes.RAST.CDS.3286).
- NAD+ + Prephenate → CO2 + NADH + 3-(4-Hydroxyphenyl)pyruvate in the cytosol. Prephenate NAD plus oxidoreductasedecarboxylating (EC 1.3.1.12), encoded by Shewanella_baltica_S30_bc25__testmultiplegenomes.RAST.CDS.3291 or Shewanella_baltica_S30_bc25__testmultiplegenomes.RAST.CDS.2316.
- NADP+ + Prephenate → CO2 + NADPH + 3-(4-Hydroxyphenyl)pyruvate in the cytosol. Prephenate NADP plus oxidoreductasedecarboxylating (EC 1.3.1.13), encoded by Shewanella_baltica_S30_bc25__testmultiplegenomes.RAST.CDS.3291.

Genes: Shewanella_baltica_S30_bc25__testmultiplegenomes.RAST.CDS.1650, Shewanella_baltica_S30_bc25__testmultiplegenomes.RAST.CDS.1651, Shewanella_baltica_S30_bc25__testmultiplegenomes.RAST.CDS.3993, Shewanella_baltica_S30_bc25__testmultiplegenomes.RAST.CDS.3291, Shewanella_baltica_S30_bc25__testmultiplegenomes.RAST.CDS.1655, Shewanella_baltica_S30_bc25__testmultiplegenomes.RAST.CDS.1654, Shewanella_baltica_S30_bc25__testmultiplegenomes.RAST.CDS.1653, Shewanella_baltica_S30_bc25__testmultiplegenomes.RAST.CDS.3286, Shewanella_baltica_S30_bc25__testmultiplegenomes.RAST.CDS.1601, Shewanella_baltica_S30_bc25__testmultiplegenomes.RAST.CDS.2316, Shewanella_baltica_S30_bc25__testmultiplegenomes.RAST.CDS.1948, Shewanella_baltica_S30_bc25__testmultiplegenomes.RAST.CDS.658, Shewanella_baltica_S30_bc25__testmultiplegenomes.RAST.CDS.3292, Shewanella_baltica_S30_bc25__testmultiplegenomes.RAST.CDS.262, Shewanella_baltica_S30_bc25__testmultiplegenomes.RAST.CDS.38, Shewanella_baltica_S30_bc25__testmultiplegenomes.RAST.CDS.263, Shewanella_baltica_S30_bc25__testmultiplegenomes.RAST.CDS.499, Shewanella_baltica_S30_bc25__testmultiplegenomes.RAST.CDS.1652, Shewanella_baltica_S30_bc25__testmultiplegenomes.RAST.CDS.305